# Streptomycin biosynthesis - Paenibacillus polymyxa SC2
KEGG pathway ppm00521
Organism: Paenibacillus polymyxa SC2 (Prokaryotes > Bacteria > Bacilli > Paenibacillus)
Derived from the reference map by orthology, which does not show that the pathway is active here.
Class: Metabolism > Biosynthesis of other secondary metabolites

dTDP-L-Rha biosynthesis, Glc-1P => dTDP-L-Rha (module M00793, complete in this genome):
1) D-Glucose 1-phosphate => dTDP-glucose. dTTP + D-Glucose 1-phosphate <=> Diphosphate + dTDP-glucose (R02328, EC 2.7.7.24). Catalysed by glucose-1-phosphate thymidylyltransferase: rfbA1 (PPSC2_20175), rfbA3 (PPSC2_22675).
2) dTDP-glucose => dTDP-4-oxo-6-deoxy-D-glucose. dTDP-glucose <=> dTDP-4-oxo-6-deoxy-D-glucose + H2O (R06513, EC 4.2.1.46). Catalysed by dTDP-glucose 4,6-dehydratase: spsJ (PPSC2_22665).
3) dTDP-4-oxo-6-deoxy-D-glucose <=> dTDP-4-dehydro-beta-L-rhamnose (R06514, EC 5.1.3.13). Catalysed by dTDP-4-dehydrorhamnose 3,5-epimerase: rmlC (PPSC2_22670), rfbC3 (PPSC2_23000).
4) dTDP-4-dehydro-beta-L-rhamnose => dTDP-L-rhamnose. dTDP-L-rhamnose + NADP+ <=> dTDP-4-dehydro-beta-L-rhamnose + NADPH + H+ (R02777, EC 1.1.1.133). Catalysed by dTDP-4-dehydrorhamnose reductase: wcgU (PPSC2_20120), rfbD (PPSC2_22660).

Further reactions:
D-Glucose 1-phosphate <=> D-Glucose 6-phosphate (R08639, EC 5.4.2.2). Catalysed by phosphoglucomutase: manB1 (PPSC2_23185).
1D-myo-Inositol 3-phosphate => myo-Inositol. 1D-myo-Inositol 3-phosphate + H2O <=> myo-Inositol + Orthophosphate (R01187, EC 3.1.3.25). Catalysed by myo-inositol-1(or 4)-monophosphatase: suhB (PPSC2_04020).
D-Glucose => D-Glucose 6-phosphate. ATP + D-Glucose <=> ADP + D-Glucose 6-phosphate (R00299, EC 2.7.1.2). Catalysed by glucokinase: glcK1 (PPSC2_00900), glcK3 (PPSC2_01935).

Modules complete in this genome:
dTDP-L-Rha biosynthesis, Glc-1P => dTDP-L-Rha (M00793)
